# Folate biosynthesis - Lactococcus lactis subsp. lactis CV56
KEGG pathway llt00790
Organism: Lactococcus lactis subsp. lactis CV56 (Prokaryotes > Bacteria > Bacilli > Lactococcus)
Projected from a reference pathway through KEGG orthologs, so not all of it need apply to this organism.
Class: Metabolism > Metabolism of cofactors and vitamins

[Tetrahydrofolate biosynthesis, GTP => THF (module M00126, complete in this genome)]
1) GTP => Formamidopyrimidine nucleoside triphosphate. GTP + H2O <=> Formamidopyrimidine nucleoside triphosphate (R00428, EC 3.5.4.16). Catalysed by GTP cyclohydrolase IA: folE (CVCAS_1126).
2) Formamidopyrimidine nucleoside triphosphate => 2,5-Diaminopyrimidine nucleoside triphosphate. Formamidopyrimidine nucleoside triphosphate + H2O <=> 2,5-Diaminopyrimidine nucleoside triphosphate + Formate (R05046, EC 3.5.4.16). Catalysed by GTP cyclohydrolase IA: folE.
3) 2,5-Diaminopyrimidine nucleoside triphosphate <=> 2,5-Diamino-6-(5'-triphosphoryl-3',4'-trihydroxy-2'-oxopentyl)-amino-4-oxopyrimidine (R05048, EC 3.5.4.16). Catalysed by GTP cyclohydrolase IA: folE.
4) 2,5-Diamino-6-(5'-triphosphoryl-3',4'-trihydroxy-2'-oxopentyl)-amino-4-oxopyrimidine => 7,8-Dihydroneopterin 3'-triphosphate. 7,8-Dihydroneopterin 3'-triphosphate + H2O <=> 2,5-Diamino-6-(5'-triphosphoryl-3',4'-trihydroxy-2'-oxopentyl)-amino-4-oxopyrimidine (R04639, EC 3.5.4.16). Catalysed by GTP cyclohydrolase IA: folE.
5) 7,8-Dihydroneopterin 3'-triphosphate => Dihydroneopterin phosphate. 7,8-Dihydroneopterin 3'-triphosphate + H2O <=> Dihydroneopterin phosphate + Diphosphate (R04638, EC 3.6.1.67). Catalysed by dihydroneopterin triphosphate pyrophosphohydrolase: folQ (CVCAS_1128).
6) Dihydroneopterin phosphate => 7,8-Dihydroneopterin. Reaction R04621. No gene is listed for this step.
7) 7,8-Dihydroneopterin => 6-(Hydroxymethyl)-7,8-dihydropterin. 7,8-Dihydroneopterin <=> Glycolaldehyde + 6-(Hydroxymethyl)-7,8-dihydropterin (R03504, EC 4.1.2.25). Catalysed by 7,8-dihydroneopterin aldolase/epimerase/oxygenase: folB (CVCAS_1125).
8) 6-(Hydroxymethyl)-7,8-dihydropterin => 6-Hydroxymethyl-7,8-dihydropterin diphosphate. ATP + 6-(Hydroxymethyl)-7,8-dihydropterin <=> AMP + 6-Hydroxymethyl-7,8-dihydropterin diphosphate (R03503, EC 2.7.6.3). Catalysed by 2-amino-4-hydroxy-6-hydroxymethyldihydropteridine diphosphokinase: folE.
9) From the product of step 7: 6-(Hydroxymethyl)-7,8-dihydropterin => Dihydropteroate. 6-(Hydroxymethyl)-7,8-dihydropterin + 4-Aminobenzoate <=> Dihydropteroate + H2O (R03066, EC 2.5.1.15). Catalysed by dihydropteroate synthase: folP (CVCAS_1127).
10) From the product of step 8: 6-Hydroxymethyl-7,8-dihydropterin diphosphate => Dihydropteroate. 6-Hydroxymethyl-7,8-dihydropterin diphosphate + 4-Aminobenzoate <=> Diphosphate + Dihydropteroate (R03067, EC 2.5.1.15). Catalysed by dihydropteroate synthase: folP.
11) Dihydropteroate => Dihydrofolate. ATP + Dihydropteroate + L-Glutamate <=> ADP + Orthophosphate + Dihydrofolate (R02237, EC 6.3.2.12, 6.3.2.17). Catalysed by dihydrofolate synthase / folylpolyglutamate synthase: folC (CVCAS_1129).
12) Dihydrofolate <=> Tetrahydrofolate. Tetrahydrofolate + NAD+ <=> Dihydrofolate + NADH + H+ (R00936, EC 1.5.1.3). Catalysed by dihydrofolate reductase: dfrA (CVCAS_1121). Alternatively: Tetrahydrofolate + NADP+ <=> Dihydrofolate + NADPH + H+ (R00939, EC 1.5.1.3). Catalysed by dihydrofolate reductase: dfrA.

[Further reactions]
GTP => 2,5-Diamino-6-(5-phospho-D-ribosylamino)pyrimidin-4(3H)-one. GTP + 4 H2O <=> Formate + 2,5-Diamino-6-(5-phospho-D-ribosylamino)pyrimidin-4(3H)-one + 2 Orthophosphate (R00425, EC 3.5.4.25). Catalysed by 3,4-dihydroxy 2-butanone 4-phosphate synthase / GTP cyclohydrolase II: ribA (CVCAS_0961).
7,8-Dihydroneopterin => 7,8-Dihydroxanthopterin. 7,8-Dihydroneopterin + Oxygen <=> 7,8-Dihydroxanthopterin + Formate + Glycolaldehyde (R11037, EC 1.13.11.81). Catalysed by 7,8-dihydroneopterin aldolase/epimerase/oxygenase: folB.
7,8-Dihydroneopterin <=> 7,8-Dihydromonapterin (R11073, EC 5.1.99.8). Catalysed by 7,8-dihydroneopterin aldolase/epimerase/oxygenase: folB.
Dihydrofolate <=> Folate. Dihydrofolate + NAD+ <=> Folate + NADH + H+ (R02235, EC 1.5.1.3). Catalysed by dihydrofolate reductase: dfrA.
Folate => Tetrahydrofolate. Tetrahydrofolate + 2 NAD+ <=> Folate + 2 NADH + 2 H+ (R00937, EC 1.5.1.3). Catalysed by dihydrofolate reductase: dfrA.
Tetrahydrofolate <=> THF-L-glutamate. ATP + Tetrahydrofolate + L-Glutamate <=> ADP + Orthophosphate + THF-L-glutamate (R00942, EC 6.3.2.17). Catalysed by dihydrofolate synthase / folylpolyglutamate synthase: folC.
Folate => Tetrahydrofolate. Tetrahydrofolate + 2 NADP+ <=> Folate + 2 NADPH + 2 H+ (R00940, EC 1.5.1.3). Catalysed by dihydrofolate reductase: dfrA.
Dihydrofolate <=> Folate. Dihydrofolate + NADP+ <=> Folate + NADPH + H+ (R02236, EC 1.5.1.3). Catalysed by dihydrofolate reductase: dfrA.
7,8-Dihydrobiopterin => Tetrahydrobiopterin. Tetrahydrobiopterin + NADP+ <=> 7,8-Dihydrobiopterin + NADPH + H+ (R11765, EC 1.5.1.3). Catalysed by dihydrofolate reductase: dfrA.
Chorismate => 4-Amino-4-deoxychorismate. Chorismate + L-Glutamine <=> 4-Amino-4-deoxychorismate + L-Glutamate (R01716, EC 2.6.1.85). Catalysed by para-aminobenzoate synthetase component II: pabA (CVCAS_1281); para-aminobenzoate synthetase / 4-amino-4-deoxychorismate lyase: pabB (CVCAS_1280).
4-Amino-4-deoxychorismate => 4-Aminobenzoate. 4-Amino-4-deoxychorismate <=> 4-Aminobenzoate + Pyruvate (R05553, EC 4.1.3.38). Catalysed by para-aminobenzoate synthetase / 4-amino-4-deoxychorismate lyase: pabB.
THF-polyglutamate <=> THF-polyglutamate. ATP + THF-polyglutamate(n) + L-Glutamate <=> ADP + Orthophosphate + THF-polyglutamate(n+1) (R04241, EC 6.3.2.17). Catalysed by dihydrofolate synthase / folylpolyglutamate synthase: folC.

[Modules complete in this genome]
Tetrahydrofolate biosynthesis, GTP => THF (M00126)
